AGORA2 Escherichia coli DEC10E: O-glycan degradation
Organism: Escherichia coli DEC10E
5 reactions and 2 genes.

1. GD1b synthase (GD1BS)
   CMP-N-acetyl-beta-neuraminate(2-) + ganglioside GM1 ⇌ CMP + GD1b + H+  (cytosol)
   Genes: BE83_RS21215

2. GD2 synthase (GD2S)
   N-Acetyl-D-galactosaminyl-1,4-beta-N-acetylneuraminyl-2,3-alpha-D- galactosyl-1,4-beta-D-glucosylceramide + CMP-N-acetyl-beta-neuraminate(2-) ⇌ CMP + GD2 + H+  (cytosol)
   Genes: BE83_RS21215

3. GQ1 synthase (GQ1S)
   CMP-N-acetyl-beta-neuraminate(2-) + GT1a ⇌ CMP + GQ1 + H+  (cytosol)
   Genes: BE83_RS21215

4. GT1b synthase (GT1BS)
   CMP-N-acetyl-beta-neuraminate(2-) + N-acetylneuraminosyl-D-galactosyl-N-acetyl-D-galactosaminyl-(N-acetylneuraminosyl)-D-galactosyl-D-glucosylceramide dianion ⇌ CMP + GT1b + H+  (cytosol)
   Genes: BE83_RS21215

5. Sialidase, Cytosol (Neu2) (NEU23)
   GT1b + H2O → N-acetylneuraminate + GD1b  (cytosol)
   Genes: WP_000871517.1

Genes: BE83_RS21215, WP_000871517.1